A KEGG organism pathway
Organism: Klebsiella oxytoca CAV1374 (Prokaryotes > Bacteria > Enterobacteria > Klebsiella)
Genes are placed on KEGG's reference pathway by orthology. The organism may not use every step.

Reactions
Succinate + Quinone => Fumarate + Hydroquinone. Quinone + Succinate <=> Hydroquinone + Fumarate (R02164, EC 1.3.5.1). Catalysed by succinate dehydrogenase flavoprotein subunit: sdhA (AB185_27565); succinate dehydrogenase iron-sulfur subunit: sdhB (AB185_27560); succinate dehydrogenase cytochrome b subunit: sdhC (AB185_27575); succinate dehydrogenase membrane anchor subunit: sdhD (AB185_27570); succinate dehydrogenase flavoprotein subunit: AB185_33810; succinate dehydrogenase iron-sulfur subunit: AB185_33815; succinate dehydrogenase subunit C: AB185_33820; succinate dehydrogenase subunit D: AB185_33825.
Ubiquinone + NADH + H+ => Ubiquinol + NAD+. Ubiquinone + NADH + H+ + 4 H+ <=> Ubiquinol + NAD+ + 4 H+ (R11945, EC 7.1.1.2). Catalysed by NADH-quinone oxidoreductase subunit A: AB185_15720; NADH-quinone oxidoreductase subunit B: AB185_15725; NADH-quinone oxidoreductase subunit E: AB185_15735; NADH-quinone oxidoreductase subunit F: AB185_15740; NADH-quinone oxidoreductase subunit G: AB185_15745; NADH-quinone oxidoreductase subunit H: AB185_15750; NADH-quinone oxidoreductase subunit I: AB185_15755; NADH-quinone oxidoreductase subunit J: AB185_15760; NADH-quinone oxidoreductase subunit K: AB185_15765; NADH-quinone oxidoreductase subunit L: AB185_15770; NADH-quinone oxidoreductase subunit M: AB185_15775; NADH-quinone oxidoreductase subunit N: AB185_15780; NADH-quinone oxidoreductase subunit C/D: AB185_15730.

Other genes on the map
AB185_24755: NADH dehydrogenase [K03885; EC 1.6.5.9]
AB185_29565: protoheme IX farnesyltransferase [K02257; EC 2.5.1.141]
AB185_29560: cytochrome o ubiquinol oxidase subunit IV [K02300]
AB185_29555: cytochrome o ubiquinol oxidase subunit III [K02299]
AB185_29550: cytochrome o ubiquinol oxidase subunit I [K02298; EC 7.1.1.3]
AB185_29545: cytochrome o ubiquinol oxidase subunit II [K02297; EC 7.1.1.3]
AB185_19665: cytochrome D ubiquinol oxidase subunit I [K00425; EC 7.1.1.7]
AB185_21910: cytochrome D ubiquinol oxidase subunit I [K00425; EC 7.1.1.7]
AB185_27475: cytochrome d terminal oxidase subunit 1 [K00425; EC 7.1.1.7]
AB185_19660: ubiquinol oxidase subunit II [K00426; EC 7.1.1.7]
AB185_21905: ubiquinol oxidase subunit II [K00426; EC 7.1.1.7]
AB185_27470: cytochrome d ubiquinol oxidase subunit 2 [K00426; EC 7.1.1.7]
AB185_07120: ATP F0F1 synthase subunit alpha [K02111; EC 7.1.2.2, 7.2.2.1]
AB185_07130: ATP synthase F0F1 subunit beta [K02112; EC 7.1.2.2, 7.2.2.1]
AB185_07125: ATP F0F1 synthase subunit gamma [K02115]
AB185_07115: ATP F0F1 synthase subunit delta [K02113]
atpC (AB185_07135): ATP synthase F0F1 subunit epsilon [K02114]
AB185_07100: ATP synthase F0F1 subunit A [K02108]
AB185_07110: ATP F0F1 synthase subunit B [K02109]
AB185_07105: ATP F0F1 synthase subunit C [K02110]
AB185_33470: inorganic pyrophosphatase [K01507; EC 3.6.1.1]
AB185_22320: potassium ABC transporter ATPase [K01507; EC 3.6.1.1]
AB185_01855: inorganic pyrophosphatase [K15986; EC 3.6.1.1]
AB185_14905: polyphosphate kinase [K00937; EC 2.7.4.1]

Name of this pathway: Oxidative phosphorylation - Klebsiella oxytoca CAV1374
KEGG pathway koc00190
Class: Metabolism > Energy metabolism

Modules complete in this genome
Fumarate reductase, prokaryotes (M00150)
NADH:quinone oxidoreductase, prokaryotes (M00144)
Succinate dehydrogenase, prokaryotes (M00149)
Cytochrome o ubiquinol oxidase (M00417)
F-type ATPase, prokaryotes and chloroplasts (M00157)
